Aminosugar metabolism in Escherichia coli KTE185
Subsystem of AGORA2 Escherichia coli KTE185, a genome-scale metabolic model of Escherichia coli KTE185, version 2.01. It holds 17 reactions and 32 genes.

1. N-Acetylneuraminate lyase (ACNML), EC 4.1.3.3
   N-acetylneuraminate => N-acetyl-D-mannosamine + Pyruvate  (cytosol)
   Genes: (A13G_RS05355 or WP_000224714.1) or (A13G_RS05355 or WP_000224714.1)

2. N-Acetyl-D-Mannosamine Kinase (AMANK), EC 2.7.1.60
   N-acetyl-D-mannosamine + ATP => N-acetyl-D-mannosamine 6-phosphate(2-) + ADP + proton  (cytosol)
   Genes: A13G_RS05370 or WP_000209059.1

3. N-acetylmannosamine 6-phosphate epimerase (AMANAPEr), EC 5.1.3.9
   N-acetyl-D-mannosamine 6-phosphate(2-) <=> N-acetyl-D-glucosamine 6-phosphate(2-)  (cytosol)
   Genes: A13G_RS05365 or WP_001445435.1

4. Phosphoacetylglucosamine Mutase (ACGAMPM), EC 5.4.2.3
   N-acetyl-D-glucosamine 6-phosphate(2-) <=> N-Acetyl-D-glucosamine 1-phosphate  (cytosol)
   Genes: A13G_RS22180 or WP_001683356.1 or WP_000816460.1

5. UDP-N-Acetylglucosamine Diphosphorylase (UAGDP), EC 2.7.7.23
   N-Acetyl-D-glucosamine 1-phosphate + proton + UTP => Diphosphate + UDP-N-acetyl-alpha-D-glucosamine(2-)  (cytosol)
   Genes: 1181731.3.4940_5_4.peg

6. UDP-N-acetylglucosamine 2-epimerase (UAG2E), EC 5.1.3.14
   UDP-N-acetyl-alpha-D-glucosamine(2-) <=> UDP-N-acetyl-D-mannosamine  (cytosol)
   Genes: A13G_RS00475 or WP_001683415.1

7. UDP-N-acetyl-D-mannosamine oxidoreductase (UACMAMO), EC 1.1.1.336
   Water + 2 Nicotinamide adenine dinucleotide + UDP-N-acetyl-D-mannosamine => 3 proton + 2 Nicotinamide adenine dinucleotide - reduced + UDP-N-acetyl-D-mannosaminouronate  (cytosol)
   Genes: WP_000006610.1 or A13G_RS00470

8. UDP-N-acetyl-D-glucosamine 2-epimerase (Hydrolysis) (UAG2EMA), EC 3.2.1.183, 5.1.3.14, 5.1.3.7
   Water + UDP-N-acetyl-alpha-D-glucosamine(2-) <=> N-acetyl-D-mannosamine + proton + UDP  (cytosol)
   Genes: A13G_RS00475 or WP_001683415.1

9. N-Acetyl-D-mannosamine 6-phosphate hydrolase (AMAPH)
   N-acetyl-D-mannosamine + hydrogenphosphate <=> N-acetyl-D-mannosamine 6-phosphate(2-) + Water  (cytosol)
   Genes: WP_001350296.1

10. UDP-N-Acetylglucosamine 4-Epimerase (UAG4E), EC 5.1.3.7
   UDP-N-acetyl-alpha-D-glucosamine(2-) <=> UDP-N-acetyl-D-galactosamine(2-)  (cytosol)
   Genes: A13G_RS18805 or (A13G_RS18805 or WP_001265443.1 or A13G_RS12035)

11. UDP-N-acetylglucosamine acyltransferase (UAGAAT), EC 2.3.1.129
   (R)-3-Hydroxytetradecanoyl-[acyl-carrier protein] + UDP-N-acetyl-alpha-D-glucosamine(2-) <=> acyl carrier protein + UDP-3-O-(3-hydroxytetradecanoyl)-N-acetylglucosamine  (cytosol)
   Genes: A13G_RS21195 or WP_000565966.1

12. UDP-N-acetylglucosamine 1-carboxyvinyltransferase (EC 2.5.1.7) (UAGCVT_r)
   Phosphoenolpyruvate + UDP-N-acetyl-alpha-D-glucosamine(2-) <=> hydrogenphosphate + UDP-N-acetyl-3-O-(1-carboxyvinyl)-D-glucosamine  (cytosol)
   Genes: A13G_RS05505 or WP_000357259.1

13. N-Acetylglucosamine-6-Phosphate Deacetylase (AGDC), EC 3.5.1.25
   N-acetyl-D-glucosamine 6-phosphate(2-) + Water => Acetate + D-Glucosamine 6-phosphate  (cytosol)
   Genes: WP_000271171.1 or WP_001442043.1 or A13G_RS19120

14. Glucosamine-6-Phosphate Deaminase (G6PDA), EC 3.5.99.6
   D-Glucosamine 6-phosphate + Water => D-Fructose 6-phosphate + Ammonium  (cytosol)
   Genes: WP_000766877.1 or WP_001592746.1 or WP_001237072.1 or A13G_RS19115

15. Glutamine-Fructose-6-Phosphate Transaminase (GF6PTA), EC 2.6.1.16
   D-Fructose 6-phosphate + L-glutamine => D-Glucosamine 6-phosphate + L-glutamate  (cytosol)
   Genes: 1181731.3.4939.peg

16. UDPglucosamine 4-epimerase (G4E)
   UDP-glucosamine <=> UDP-galactosamine  (cytosol)
   Genes: A13G_RS12035 or WP_001265443.1 or A13G_RS18805

17. Hexokinase (D-Glucosamine:ATP) (HEX10), EC 2.7.1.1, 2.7.1.8
   ATP + D-Glucosamine => ADP + D-Glucosamine 6-phosphate + proton  (cytosol)
   Genes: A13G_RS11450 or WP_001207098.1